One subsystem of AGORA2 Escherichia coli 2860050, a genome-scale metabolic model of Escherichia coli 2860050, version 2.01: 86 reactions and 76 genes.

1. 2,3-Cyclic UMP 3-nucleotidohydrolase, EC 3.1.4.16
   2,3-cyclic UMP(1-) + H2O → 3-UMP(2-) + H+  (cytosol)
   Genes: EC2860050_RS23570

2. 2,3-Cyclic CMP 3-nucleotidohydrolase, EC 3.1.4.16
   2,3-Cyclic CMP + H2O → 3-cmp + H+  (cytosol)
   Genes: EC2860050_RS23570

3. 2,3-Cyclic AMP 3-nucleotidohydrolase, EC 3.1.4.16
   2,3-Cyclic AMP + H2O → 3-AMP(2-) + H+  (cytosol)
   Genes: EC2860050_RS23570

4. 2,3-Cyclic GMP 3-nucleotidohydrolase, EC 3.1.4.16
   2,3-Cyclic GMP + H2O → 3-GMP + H+  (cytosol)
   Genes: EC2860050_RS23570

5. Adenylate Kinase, EC 2.7.4.3
   AMP + ATP ⇌ 2 ADP  (cytosol)
   Genes: 1116021.3.445_17.peg

6. Adentylate Kinase (GTP), EC 2.7.4.10, 2.7.4.4
   AMP + GTP ⇌ ADP + GDP  (cytosol)
   Genes: 1116021.3.445_17.peg

7. Adenylate Cyclase, EC 4.6.1.1
   ATP → 3,5-cyclic AMP(1-) + Diphosphate  (cytosol)
   Genes: (WP_001472584.1 or EC2860050_RS21420 or EC2860050_RS17570) or (WP_001472584.1 or EC2860050_RS17570 or EC2860050_RS21420)

8. 3, 5-Cyclic-Nucleotide Phosphodiesterase, EC 3.1.4.17, 3.1.4.53
   3,5-cyclic AMP(1-) + H2O → AMP + H+  (cytosol)
   Genes: EC2860050_RS17455 or EC2860050_RS26035

9. ADPribose Diphosphatase, EC 3.6.1.13
   ADPribose + H2O → AMP + 2 H+ + alpha-D-Ribose 5-phosphate  (cytosol)
   Genes: EC2860050_RS17465 or WP_000917117.1

10. AMP nucleosidase, EC 3.2.2.4
   AMP + H2O → Adenine + alpha-D-Ribose 5-phosphate  (cytosol)
   Genes: EC2860050_RS11075 or WP_001711924.1

11. adenine deaminase, EC 3.5.4.2
   Adenine + H2O + H+ → Hypoxanthine + Ammonium  (cytosol)
   Genes: EC2860050_RS20675 or WP_001065694.1

12. hypoxanthine dehydrogenase, EC 1.17.1.4
   H2O + Hypoxanthine + NAD+ → H+ + NADH + Xanthine  (cytosol)
   Genes: EC2860050_RS01260 or EC2860050_RS16110 or EC2860050_RS16115 or EC2860050_RS16120

13. Purine-Nucleoside Phosphorylase (Xanthosine), EC 2.4.2.-, 2.4.2.1
   phosphate + xanthosine ⇌ alpha-D-Ribose 1-phosphate + Xanthine  (cytosol)
   Genes: EC2860050_RS24915 or WP_001712246.1

14. Purine-Nucleoside Phosphorylase (Adenosine), EC 2.4.2.1
   Adenosine + phosphate ⇌ Adenine + alpha-D-Ribose 1-phosphate  (cytosol)
   Genes: EC2860050_RS24915 or WP_001712246.1

15. Ap4A hydrolase, EC 3.6.1.41
   P(1),P(4)-bis(5-adenosyl) tetraphosphate(4-) + H2O → 2 ADP + 2 H+  (cytosol)
   Genes: EC2860050_RS00230

16. 3, 5-Bisphosphate Nucleotidase, EC 3.1.3.7, 3.1.3.97
   H2O + adenosine 3,5-bismonophosphate(4-) → AMP + phosphate  (cytosol)
   Genes: EC2860050_RS23575

17. 3,5-Cyclic-nucleotide 5-nucleotidohydrolase
   3,5-Cyclic nucleotide + H2O ⇌ Nucleoside 5-phosphate  (cytosol)
   Genes: EC2860050_RS17455 or EC2860050_RS26035

18. ATPcytidine 5-Phosphotransferase, EC 2.7.1.213, 2.7.1.48
   ATP + Cytidine → ADP + CMP + H+  (cytosol)
   Genes: EC2860050_RS11790 or WP_001295424.1 or (EC2860050_RS15735 or WP_000808376.1)

19. cytidine kinase (GTP), EC 2.7.1.213, 2.7.1.48
   Cytidine + GTP → CMP + GDP + H+  (cytosol)
   Genes: EC2860050_RS11790 or WP_001295424.1 or (EC2860050_RS15735 or WP_000808376.1)

20. Cytidylate Kinase (CMP), EC 2.7.4.14, 2.7.4.25
   ATP + CMP ⇌ ADP + CDP  (cytosol)
   Genes: EC2860050_RS04875 or WP_000125016.1

21. adenylate kinase (CTP)
   AMP + CTP ⇌ ADP + CDP  (cytosol)
   Genes: 1116021.3.445_17.peg

22. Nucleoside-Diphosphate Kinase (ATP:CDP), EC 2.7.4.6
   ATP + CDP ⇌ ADP + CTP  (cytosol)
   Genes: EC2860050_RS14015 or WP_000963837.1

23. dCTP deaminase, EC 3.5.4.13
   CTP + H2O + H+ → Ammonium + UTP  (cytosol)
   Genes: WP_001234767.1 or EC2860050_RS11785

24. CTP Synthase (NH3), EC 6.3.4.2
   ATP + Ammonium + UTP → ADP + CTP + 2 H+ + phosphate  (cytosol)
   Genes: EC2860050_RS15595 or (WP_000207685.1 or WP_001712404.1 or EC2860050_RS26265 or EC2860050_RS18180)

25. ribonucleoside-triphosphate reductase (CTP), EC 1.17.4.2
   CTP + Reduced thioredoxin → dCTP + H2O + Oxidized thioredoxin  (cytosol)
   Genes: EC2860050_RS23855

26. adenylate kinase (dCTP)
   AMP + dCTP ⇌ ADP + dCDP  (cytosol)
   Genes: 1116021.3.445_17.peg

27. Cytidylate Kinase (dCMP), EC 2.7.4.13, 2.7.4.14, 2.7.4.25
   ATP + dCMP ⇌ ADP + dCDP  (cytosol)
   Genes: WP_000125016.1 or EC2860050_RS04875

28. Nucleoside-Diphosphate Kinase (ATP:dCDP), EC 2.7.4.6
   ATP + dCDP ⇌ ADP + dCTP  (cytosol)
   Genes: EC2860050_RS14015 or WP_000963837.1

29. dCTP deaminase, EC 3.5.4.13
   dCTP + H2O + H+ → dUTP + Ammonium  (cytosol)
   Genes: EC2860050_RS11785 or WP_001234767.1

30. adenylate kinase (dUTP)
   AMP + dUTP ⇌ ADP + dUDP  (cytosol)
   Genes: 1116021.3.445_17.peg

31. Nucleoside-Diphosphate Kinase (ATP:dUDP), EC 2.7.4.6
   ATP + dUDP ⇌ ADP + dUTP  (cytosol)
   Genes: EC2860050_RS14015 or WP_000963837.1

32. ATP:dUMP Phosphotransferase, EC 3.2.1.18
   ATP + dUMP ⇌ ADP + dUDP  (cytosol)
   Genes: EC2860050_RS22905 or EC2860050_RS20515 or WP_001295237.1

33. UTPcytidine 5-phosphotransferase, EC 2.7.1.48
   Cytidine + UTP → CMP + H+ + UDP  (cytosol)
   Genes: EC2860050_RS11790 or WP_001295424.1 or (WP_000808376.1 or EC2860050_RS15735)

34. Nucleoside-Diphosphate Kinase (ATP:UDP), EC 2.7.4.6
   ATP + UDP ⇌ ADP + UTP  (cytosol)
   Genes: 1116021.3.2774_16.peg

35. ribonucleoside-triphosphate reductase (UTP), EC 1.17.4.2
   Reduced thioredoxin + UTP → dUTP + H2O + Oxidized thioredoxin  (cytosol)
   Genes: EC2860050_RS23855

36. Uridine triphosphate:AMP phosphotransferase, EC 2.7.4.10
   AMP + UTP ⇌ ADP + UDP  (cytosol)
   Genes: 1116021.3.445_17.peg

37. Ribonucleoside-Diphosphate Reductase (CDP), EC 1.17.4.1
   CDP + Reduced thioredoxin → dCDP + H2O + Oxidized thioredoxin  (cytosol)
   Genes: EC2860050_RS12690 or (EC2860050_RS14945 and EC2860050_RS14950 and EC2860050_RS14940) or EC2860050_RS12685

38. Deoxyguanylate Kinase (dGMP:ATP), EC 2.7.4.12, 2.7.4.13, 2.7.4.8
   ATP + dGMP ⇌ ADP + dGDP  (cytosol)
   Genes: (EC2860050_RS22905 or EC2860050_RS20515 or WP_001295237.1) or (EC2860050_RS20515 or EC2860050_RS22905 or WP_001295237.1)

39. adenylate kinase (dGTP)
   AMP + dGTP ⇌ ADP + dGDP  (cytosol)
   Genes: 1116021.3.445_17.peg

40. Nucleoside-Diphosphate Kinase (ATP:dGDP), EC 2.7.4.6
   ATP + dGDP ⇌ ADP + dGTP  (cytosol)
   Genes: EC2860050_RS14015 or WP_000963837.1

41. Nucleoside triphosphate tripolyhydrolase, EC 3.1.5.1
   dGTP + H2O → Deoxyguanosine + triphosphate(5-)  (cytosol)
   Genes: WP_000057067.1

42. adenylate kinase (Inorganic triphosphate), EC 2.7.4.3
   AMP + triphosphate(5-) ⇌ ADP + Diphosphate  (cytosol)
   Genes: EC2860050_RS02215 or WP_001220233.1

43. Deoxyuridine Kinase (ATP:Deoxyuridine), EC 2.7.1.145, 2.7.1.21
   ATP + Deoxyuridine → ADP + dUMP + H+  (cytosol)
   Genes: (EC2860050_RS07015 or WP_000068079.1) or WP_001173673.1

44. Thymidylate Synthase, EC 2.1.1.45
   dUMP + 5,10-Methylenetetrahydrofolate → 7,8-Dihydrofolate + dTMP  (cytosol)
   Genes: 1116021.3.3131_20.peg

45. DTMP Kinase, EC 2.7.4.12, 2.7.4.13, 2.7.4.9
   ATP + dTMP → ADP + dTDP  (cytosol)
   Genes: EC2860050_RS05855 or WP_001257000.1

46. adenylate kinase (dTTP)
   AMP + dTTP ⇌ ADP + dTDP  (cytosol)
   Genes: 1116021.3.445_17.peg

47. Nucleoside-Diphosphate Kinase (ATP:dTDP), EC 2.7.4.6
   ATP + dTDP ⇌ ADP + dTTP  (cytosol)
   Genes: EC2860050_RS14015 or WP_000963837.1

48. Deoxyuridine Phosphorylase, EC 2.4.2.1, 2.4.2.2, 2.4.2.3, 2.4.2.4
   Deoxyuridine + phosphate ⇌ 2-Deoxy-D-ribose 1-phosphate + uracil  (cytosol)
   Genes: EC2860050_RS24915 or WP_001712246.1

49. guanosine-5-triphosphate,3-diphosphate diphosphatase, EC 3.6.1.40
   Guanosine 3-diphosphate 5-triphosphate + H2O → H+ + phosphate + Guanosine 3,5-bis(diphosphate)  (cytosol)
   Genes: EC2860050_RS21275 or WP_001299253.1

50. guanosine-3,5-bis(diphosphate) 3-diphosphatase, EC 3.1.7.2
   H2O + Guanosine 3,5-bis(diphosphate) → GDP + Diphosphate  (cytosol)
   Genes: EC2860050_RS15615 or EC2860050_RS20525

51. Inosine hydrolase, EC 3.2.2.8
   H2O + Inosine → Hypoxanthine + D-ribose  (cytosol)
   Genes: (EC2860050_RS00120 or EC2860050_RS12335) or WP_001114535.1

52. Nucleoside-Diphosphate Kinase (ATP:GDP), EC 2.7.4.6
   ATP + GDP ⇌ ADP + GTP  (cytosol)
   Genes: EC2860050_RS14015 or WP_000963837.1

53. Nucleoside-Diphosphate Kinase (ATP:DIDP), EC 2.7.4.6
   ATP + dIDP ⇌ ADP + dITP(4-)  (cytosol)
   Genes: WP_000963837.1

54. ATP:nucleoside-phosphate phosphotransferase
   ATP + Nucleoside phosphate ⇌ ADP + Nucleoside diphosphate  (cytosol)
   Genes: WP_001295237.1 or EC2860050_RS20515 or EC2860050_RS22905

55. 5-Nucleotidase (dAMP), EC 3.1.3.5, 3.1.3.89
   dAMP(2-) + H2O → 2-deoxyadenosine + phosphate  (cytosol)
   Genes: EC2860050_RS02245

56. Deoxyadenosine Deaminase, EC 3.5.4.4
   2-deoxyadenosine + H2O + H+ → Deoxyinosine + Ammonium  (cytosol)
   Genes: EC2860050_RS09455 or WP_001711896.1

57. 5-Nucleotidase (AMP), EC 3.1.3.5
   AMP + H2O → Adenosine + phosphate  (cytosol)
   Genes: EC2860050_RS02245

58. Adenosine Kinase, EC 2.7.1.20, 2.7.1.74
   Adenosine + ATP → ADP + AMP + H+  (cytosol)
   Genes: EC2860050_RS00495 or WP_001269520.1

59. 5-Nucleotidase (dGMP), EC 3.1.3.5, 3.1.3.89
   dGMP + H2O → Deoxyguanosine + phosphate  (cytosol)
   Genes: EC2860050_RS02245

60. 3, 5-Cyclic-Nucleotide Phosphodiesterase, EC 3.1.4.17, 3.1.4.35
   3,5-cyclic GMP(1-) + H2O → GMP + H+  (cytosol)
   Genes: EC2860050_RS17455 or EC2860050_RS26035

61. Guanylate Kinase (GMP:ATP), EC 2.7.4.8
   ATP + GMP ⇌ ADP + GDP  (cytosol)
   Genes: (WP_001295237.1 or EC2860050_RS20515 or EC2860050_RS22905) or (WP_001295237.1 or EC2860050_RS20515 or EC2860050_RS22905)

62. guanylate kinase (GMPdATP), EC 2.7.4.8
   dATP + GMP ⇌ dADP + GDP  (cytosol)
   Genes: EC2860050_RS22905 or EC2860050_RS20515 or WP_001295237.1

63. adenylate kinase (dATP)
   AMP + dATP ⇌ ADP + dADP  (cytosol)
   Genes: 1116021.3.445_17.peg

64. Nucleoside-Diphosphate Kinase (ATP:dADP), EC 2.7.4.6
   ATP + dADP ⇌ ADP + dATP  (cytosol)
   Genes: EC2860050_RS14015 or WP_000963837.1

65. ATP:AMP Phosphotransferase Ec:2.7.4.11
   ATP + dAMP(2-) ⇌ ADP + dADP  (cytosol)
   Genes: EC2860050_RS02215 or WP_001220233.1

66. GMP Reductase, EC 1.7.1.7
   GMP + 2 H+ + NADPH → IMP + NADP+ + Ammonium  (cytosol)
   Genes: 1116021.3.101.peg

67. Adenylosuccinate Synthase, EC 6.3.4.4
   L-aspartate + GTP + IMP → N6-(1,2-Dicarboxyethyl)-AMP + GDP + 2 H+ + phosphate  (cytosol)
   Genes: 1116021.3.4603.peg

68. IMP Dehydrogenase, EC 1.1.1.205
   H2O + IMP + NAD+ → H+ + NADH + Xanthosine 5-phosphate  (cytosol)
   Genes: 1116021.3.2762_19.peg

69. GMP Synthase, EC 6.3.5.2
   ATP + L-glutamine + H2O + Xanthosine 5-phosphate → AMP + L-glutamate + GMP + 2 H+ + Diphosphate  (cytosol)
   Genes: 1116021.3.2763_17.peg

70. 5-Nucleotidase (GMP), EC 3.1.3.5
   GMP + H2O → Guanosine + phosphate  (cytosol)
   Genes: EC2860050_RS02245

71. Guanosine ribohydrolase, EC 3.2.2.1
   Guanosine + H2O → Guanine + D-ribose  (cytosol)
   Genes: EC2860050_RS12335 or EC2860050_RS00120

72. guanosine kinase, EC 2.7.1.73
   ATP + Guanosine → ADP + GMP + H+  (cytosol)
   Genes: EC2860050_RS02230

73. Guanosine Aminohydrolase, EC 3.5.4.15
   Guanosine + H2O + H+ ⇌ Ammonium + xanthosine  (cytosol)
   Genes: EC2860050_RS11565

74. Xanthosine hydrolase, EC 3.2.2.8
   H2O + xanthosine → D-ribose + Xanthine  (cytosol)
   Genes: EC2860050_RS00120 or EC2860050_RS12335

75. 5-Nucleotidase (XMP), EC 3.1.3.5
   H2O + Xanthosine 5-phosphate → phosphate + xanthosine  (cytosol)
   Genes: EC2860050_RS02245

76. Ribonucleoside-Diphosphate Reductase (ADP), EC 1.17.4.1
   ADP + Reduced thioredoxin → dADP + H2O + Oxidized thioredoxin  (cytosol)
   Genes: EC2860050_RS12690 or (EC2860050_RS14945 and EC2860050_RS14950 and EC2860050_RS14940) or EC2860050_RS12685

77. Ribonucleoside-Diphosphate Reductase (GDP), EC 1.17.4.1
   GDP + Reduced thioredoxin → dGDP + H2O + Oxidized thioredoxin  (cytosol)
   Genes: EC2860050_RS12690 or (EC2860050_RS14940 and EC2860050_RS14950 and EC2860050_RS14945) or EC2860050_RS12685

78. Ribonucleoside-Diphosphate Reductase (UDP), EC 1.17.4.1
   Reduced thioredoxin + UDP → dUDP + H2O + Oxidized thioredoxin  (cytosol)
   Genes: EC2860050_RS12690 or (EC2860050_RS14945 and EC2860050_RS14950 and EC2860050_RS14940) or EC2860050_RS12685

79. ribonucleoside-triphosphate reductase (ATP), EC 1.17.4.2
   ATP + Reduced thioredoxin → dATP + H2O + Oxidized thioredoxin  (cytosol)
   Genes: EC2860050_RS23855

80. ribonucleoside-triphosphate reductase (GTP), EC 1.17.4.2
   GTP + Reduced thioredoxin → dGTP + H2O + Oxidized thioredoxin  (cytosol)
   Genes: EC2860050_RS23855

81. Sulfate Adenylyltransferase, EC 2.7.7.4
   ATP + H+ + sulfate → 5-adenylyl sulfate(2-) + Diphosphate  (cytosol)
   Genes: 1116021.3.3043_9.peg or 1116021.3.3044_10.peg

82. Adenylyl-Sulfate Kinase, EC 2.7.1.25
   5-adenylyl sulfate(2-) + ATP → ADP + H+ + Phosphoadenosine phosphosulfate  (cytosol)
   Genes: 1116021.3.3042.peg

83. Thymidine Kinase (ATP:Thymidine), EC 2.7.1.145, 2.7.1.21
   ATP + Thymidine → ADP + dTMP + H+  (cytosol)
   Genes: (EC2860050_RS07015 or WP_000068079.1) or WP_001173673.1

84. UMP Kinase, EC 2.7.4.14, 2.7.4.22, 2.7.4.4
   ATP + UMP ⇌ ADP + UDP  (cytosol)
   Genes: (EC2860050_RS02215 or WP_001220233.1) or (EC2860050_RS22905 or EC2860050_RS20515 or WP_001295237.1)

85. ITPcytidine 5-phosphotransferase, EC 2.7.4.14
   Cytidine + ITP(3-) → CMP + H+ + IDP(3-)  (cytosol)
   Genes: (EC2860050_RS04875 or WP_000125016.1) or (EC2860050_RS15735 or WP_000808376.1)

86. Nucleoside-Diphosphate Kinase (ATP:IDP), EC 2.7.4.6
   ATP + IDP(3-) ⇌ ADP + ITP(3-)  (cytosol)
   Genes: EC2860050_RS14015 or WP_000963837.1

Genes: EC2860050_RS23570, EC2860050_RS20675, WP_001065694.1, 1116021.3.445_17.peg, EC2860050_RS02215, WP_001220233.1, WP_001472584.1, EC2860050_RS21420, EC2860050_RS17570, EC2860050_RS00495, WP_001269520.1, EC2860050_RS17465, WP_000917117.1, 1116021.3.3042.peg, 1116021.3.4603.peg, EC2860050_RS11075, WP_001711924.1, EC2860050_RS00230, EC2860050_RS23575, EC2860050_RS17455, EC2860050_RS26035, EC2860050_RS15595, WP_000207685.1, WP_001712404.1, EC2860050_RS26265, EC2860050_RS18180, EC2860050_RS11790, WP_001295424.1, EC2860050_RS15735, WP_000808376.1, EC2860050_RS04875, WP_000125016.1, EC2860050_RS09455, WP_001711896.1, EC2860050_RS11785, WP_001234767.1, EC2860050_RS22905, EC2860050_RS20515, WP_001295237.1, EC2860050_RS05855, WP_001257000.1, EC2860050_RS07015, WP_000068079.1, WP_001173673.1, EC2860050_RS24915, WP_001712246.1, 1116021.3.101.peg, 1116021.3.2763_17.peg, EC2860050_RS12335, EC2860050_RS00120, EC2860050_RS02230, EC2860050_RS21275, WP_001299253.1, EC2860050_RS01260, EC2860050_RS16110, EC2860050_RS16115, EC2860050_RS16120, 1116021.3.2762_19.peg, WP_001114535.1, EC2860050_RS14015, WP_000963837.1, 1116021.3.2774_16.peg, EC2860050_RS02245, WP_000057067.1, EC2860050_RS15615, EC2860050_RS20525, EC2860050_RS12690, EC2860050_RS14945, EC2860050_RS14950, EC2860050_RS14940, EC2860050_RS12685, EC2860050_RS23855, 1116021.3.3043_9.peg, 1116021.3.3044_10.peg, 1116021.3.3131_20.peg, EC2860050_RS11565

Subsystem: Nucleotide interconversion